# Pantothenate and CoA biosynthesis - Marinobacter sp. CP1
KEGG pathway mari00770
Organism: Marinobacter sp. CP1 (Prokaryotes > Bacteria > other Gammaproteobacteria > Marinobacter)
Derived from the reference map by orthology, which does not show that the pathway is active here.
Only part of this genome's gene assignments is listed here.
Class: Metabolism > Metabolism of cofactors and vitamins

## Coenzyme A biosynthesis, pantothenate => CoA (module M00120, complete in this genome)
1. Pantothenate => D-4'-Phosphopantothenate. ATP + Pantothenate <=> ADP + D-4'-Phosphopantothenate (R03018, EC 2.7.1.33). Catalysed by type III pantothenate kinase: ACP86_12975.
2. D-4'-Phosphopantothenate => (R)-4'-Phosphopantothenoyl-L-cysteine. CTP + D-4'-Phosphopantothenate + L-Cysteine <=> CMP + Diphosphate + (R)-4'-Phosphopantothenoyl-L-cysteine (R04231, EC 6.3.2.5). Catalysed by phosphopantothenoylcysteine decarboxylase / phosphopantothenate---cysteine ligase: ACP86_07120.
3. (R)-4'-Phosphopantothenoyl-L-cysteine => Pantetheine 4'-phosphate. (R)-4'-Phosphopantothenoyl-L-cysteine <=> Pantetheine 4'-phosphate + CO2 (R03269, EC 4.1.1.36). Catalysed by phosphopantothenoylcysteine decarboxylase / phosphopantothenate---cysteine ligase: ACP86_07120.
4. Pantetheine 4'-phosphate <=> Dephospho-CoA. ATP + Pantetheine 4'-phosphate <=> Diphosphate + Dephospho-CoA (R03035, EC 2.7.7.3). Catalysed by pantetheine-phosphate adenylyltransferase: ACP86_07205.
5. Dephospho-CoA => CoA. ATP + Dephospho-CoA <=> ADP + CoA (R00130, EC 2.7.1.24). Catalysed by dephospho-CoA kinase: ACP86_02415.

## Pantothenate biosynthesis, valine/L-aspartate => pantothenate (module M00119, partly present)
1. L-Valine <=> 3-Methyl-2-oxobutanoic acid. L-Valine + 2-Oxoglutarate <=> 3-Methyl-2-oxobutanoic acid + L-Glutamate (R01214, EC 2.6.1.42). Catalysed by branched-chain amino acid aminotransferase: ACP86_13290.
2. 3-Methyl-2-oxobutanoic acid => 2-Dehydropantoate. 5,10-Methylenetetrahydrofolate + 3-Methyl-2-oxobutanoic acid + H2O <=> Tetrahydrofolate + 2-Dehydropantoate (R01226, EC 2.1.2.11). Catalysed by 3-methyl-2-oxobutanoate hydroxymethyltransferase: panB (ACP86_12755).
3. 2-Dehydropantoate <=> (R)-Pantoate. (R)-Pantoate + NADP+ <=> 2-Dehydropantoate + NADPH + H+ (R02472, EC 1.1.1.169). Catalysed by 2-dehydropantoate 2-reductase: ACP86_17565.
4. New starting compound: L-Aspartate => beta-Alanine. Reaction R00489.
5. (R)-Pantoate + beta-Alanine => Pantothenate. ATP + (R)-Pantoate + beta-Alanine <=> AMP + Diphosphate + Pantothenate (R02473, EC 6.3.2.1). Catalysed by pantoate--beta-alanine ligase: ACP86_12750.

## Further reactions
3-Aminopropanal => beta-Alanine. 3-Aminopropanal + NAD+ + H2O <=> beta-Alanine + NADH + H+ (R00904, EC 1.2.1.3). Catalysed by aldehyde dehydrogenase (NAD+): ACP86_10465, ACP86_20375.
Pantetheine 4'-phosphate <=> Dephospho-CoA. Dephospho-CoA + H2O <=> Pantetheine 4'-phosphate + AMP (R03036, EC 3.6.1.9). Catalysed by nucleoside triphosphate diphosphatase: ACP86_15080.
Acyl-carrier protein => Pantetheine 4'-phosphate + Apo-[acyl-carrier protein]. Acyl-carrier protein + H2O <=> Pantetheine 4'-phosphate + Apo-[acyl-carrier protein] (R01623, EC 3.1.4.14). Catalysed by acyl carrier protein phosphodiesterase: ACP86_20890.
Pyruvate => (S)-2-Acetolactate. (S)-2-Acetolactate + CO2 <=> 2 Pyruvate (R00226, EC 2.2.1.6). Catalysed by acetolactate synthase I/II/III large subunit: ACP86_06180, ACP86_14060, ACP86_15830, ACP86_16055; acetolactate synthase I/III small subunit: ilvH (ACP86_14065); acetolactate synthase II small subunit: ACP86_16050.
(S)-2-Acetolactate => (R)-2,3-Dihydroxy-3-methylbutanoate. (R)-2,3-Dihydroxy-3-methylbutanoate + NADP+ <=> (S)-2-Acetolactate + NADPH + H+ (R04439, EC 1.1.1.86). Catalysed by ketol-acid reductoisomerase: ACP86_14070.
(R)-2,3-Dihydroxy-3-methylbutanoate => 3-Methyl-2-oxobutanoic acid. (R)-2,3-Dihydroxy-3-methylbutanoate <=> 3-Methyl-2-oxobutanoic acid + H2O (R04441, EC 4.2.1.9). Catalysed by dihydroxy-acid dehydratase: ACP86_07350, ACP86_14385.
Pantetheine => Pantetheine 4'-phosphate. ATP + Pantetheine <=> ADP + Pantetheine 4'-phosphate (R02971, EC 2.7.1.33). Catalysed by type III pantothenate kinase: ACP86_12975.
N-((R)-Pantothenoyl)-L-cysteine => (R)-4'-Phosphopantothenoyl-L-cysteine. ATP + N-((R)-Pantothenoyl)-L-cysteine <=> ADP + (R)-4'-Phosphopantothenoyl-L-cysteine (R04391, EC 2.7.1.33). Catalysed by type III pantothenate kinase: ACP86_12975.

## Modules complete in this genome
Valine/isoleucine biosynthesis, pyruvate => valine / 2-oxobutanoate => isoleucine (M00019)
Coenzyme A biosynthesis, pantothenate => CoA (M00120)
